Amino Sugar and Nucleotide Sugar Metabolism I (SMP0428731)

Organism: Alistipes onderdonkii WAL 8169 = DSM 19147
Category: Metabolite Pathway / Metabolic
Propagated by homology from SMP0000905

Description:
The synthesis of amino sugars and nucleotide sugars starts with the phosphorylation of N-Acetylmuramic acid (MurNac) through its transport from the periplasmic space to the cytoplasm. Once in the cytoplasm, MurNac and water undergo a reversible reaction through a N-acetylmuramic acid 6-phosphate etherase, producing a D-lactic acid and N-Acetyl-D-Glucosamine 6-phosphate. This latter compound can also be introduced into the cytoplasm through a phosphorylating PTS permase in the inner membrane that allows for the transport of N-Acetyl-D-glucosamine from the periplasmic space. N-Acetyl-D-Glucosamine 6-phosphate can also be obtained from chitin dependent reactions. Chitin is hydrated through a bifunctional chitinase to produce chitobiose. This in turn gets hydrated by a beta-hexosaminidase to produce N-acetyl-D-glucosamine. The latter undergoes an atp dependent phosphorylation leading to the production of N-Acetyl-D-Glucosamine 6-phosphate. N-Acetyl-D-Glucosamine 6-phosphate is then be deacetylated in order to produce Glucosamine 6-phosphate through a N-acetylglucosamine-6-phosphate deacetylase. This compound can either be isomerized or deaminated into Beta-D-fructofuranose 6-phosphate through a glucosamine-fructose-6-phosphate aminotransferase and a glucosamine-6-phosphate deaminase respectively. Glucosamine 6-phosphate undergoes a reversible reaction to glucosamine 1 phosphate through a phosphoglucosamine mutase. This compound is then acetylated through a bifunctional protein glmU to produce a N-Acetyl glucosamine 1-phosphate. N-Acetyl glucosamine 1-phosphate enters the nucleotide sugar synthesis by reacting with UTP and hydrogen ion through a bifunctional protein glmU releasing pyrophosphate and a Uridine diphosphate-N-acetylglucosamine.This compound can either be isomerized into a UDP-N-acetyl-D-mannosamine or undergo a reaction with phosphoenolpyruvic acid through UDP-N-acetylglucosamine 1-carboxyvinyltransferase releasing a phosphate and a UDP-N-Acetyl-alpha-D-glucosamine-enolpyruvate. UDP-N-acetyl-D-mannosamine undergoes a NAD dependent dehydrogenation through a UDP-N-acetyl-D-mannosamine dehydrogenase, releasing NADH, a hydrogen ion and a UDP-N-Acetyl-alpha-D-mannosaminuronate, This compound is then used in the production of enterobacterial common antigens. UDP-N-Acetyl-alpha-D-glucosamine-enolpyruvate is reduced through a NADPH dependent UDP-N-acetylenolpyruvoylglucosamine reductase, releasing a NADP and a UDP-N-acetyl-alpha-D-muramate. The latter is also involved in the D-glutamine and D-glutamate metabolism.